Two-component system - Limnohabitans sp. INBF002
KEGG pathway limi02020
Organism: Limnohabitans sp. INBF002 (Prokaryotes > Bacteria > Betaproteobacteria > Limnohabitans)
Projected from a reference pathway through KEGG orthologs, so not all of it need apply to this organism.
Only part of this genome's gene assignments is listed here.
Class: Environmental Information Processing > Signal transduction

Two-component signal transduction systems enable bacteria to sense, respond, and adapt to changes in their environment or in their intracellular state. Each two-component system consists of a sensor protein-histidine kinase (HK) and a response regulator (RR). In the prototypical two-component pathway, the sensor HK phosphorylates its own conserved His residue in response to a signal(s) in the environment. Subsequently, the phosphoryl group of HK is transferred onto a specific Asp residue on the RR. The activated RR can then effect changes in cellular physiology, often by regulating gene expression. Two-component pathways thus often enable cells to sense and respond to stimuli by inducing changes in transcription.

Interactions and regulation (reference wiring, genes placed by orthology)
* Key: -> activation, -| inhibition, => induced expression, =| repressed expression, --- binding, -+- dissociation, ..> indirect effect, -/- lost interaction, ... state change.
* Orthophosphate is linked to phoR (relation type not given)
* phoR -> phoB (phosphorylation)
* L-Noradrenaline/L-Adrenaline -> qseC
* qseC -> pmrA (phosphorylation)
* pmrA => LINBF2_04710 [fliC]; fliA; motA1
* glnD -> glnB_1/glnB_2
* glnB_1/glnB_2 -> glnL
* glnL -> ntrC (phosphorylation)
* ntrC => glnA
* Nitrogen is linked to glnL (relation type not given)
* L-Noradrenaline/L-Adrenaline is linked to qseC (relation type not given)

Genes
* fixN (LINBF2_08160): cytochrome c oxidase cbb3-type subunit I [K00404; EC 7.1.1.9]
* petA (LINBF2_22120): ubiquinol-cytochrome c reductase iron-sulfur subunit [K00411; EC 7.1.1.8]
* petB (LINBF2_22110): ubiquinol-cytochrome c reductase cytochrome b subunit [K00412]
* petC (LINBF2_22100): ubiquinol-cytochrome c reductase cytochrome c1 subunit [K00413]
* LINBF2_23090: acetyl-CoA acetyltransferase [K00626; EC 2.3.1.9]
* glnD (LINBF2_12820): [protein-PII] uridylyltransferase [K00990; EC 2.7.7.59]
* LINBF2_00280: alkaline phosphatase [K01113; EC 3.1.3.1]
* glnA (LINBF2_17150): glutamine synthetase [K01915; EC 6.3.1.2]
* pstS (LINBF2_15090): phosphate transport system substrate-binding protein [K02040]
* dnaA (LINBF2_00010): chromosomal replication initiator protein [K02313]
* fliA (LINBF2_04330): RNA polymerase sigma factor FliA [K02405]
* LINBF2_04710: hypothetical protein [K02406]
* motA1 (LINBF2_04360): chemotaxis protein MotA [K02556]
* rpoN (LINBF2_23770): RNA polymerase sigma-54 factor [K03092]
* glnB_1 (LINBF2_12430): nitrogen regulatory protein P-II 1 [K04751]
* glnB_2 (LINBF2_14040): nitrogen regulatory protein P-II 1 [K04751]
* msrP (LINBF2_22580): methionine sulfoxide reductase catalytic subunit [K07147; EC 1.8.-.-]
* phoR (LINBF2_15030): two-component system, OmpR family, phosphate regulon sensor histidine kinase PhoR [K07636; EC 2.7.13.3]
* qseC (LINBF2_00610): two-component system, OmpR family, sensor histidine kinase QseC [K07645; EC 2.7.13.3]
* phoB (LINBF2_15040): two-component system, OmpR family, phosphate regulon response regulator PhoB [K07657]
* pmrA (LINBF2_00600): two-component system, OmpR family, response regulator QseB [K07666]
* glnL (LINBF2_17130): two-component system, NtrC family, nitrogen regulation sensor histidine kinase GlnL [K07708; EC 2.7.13.3]
* ntrC (LINBF2_17120): two-component system, NtrC family, nitrogen regulation response regulator GlnG [K07712]
* gltI (LINBF2_03560): glutamate/aspartate transport system substrate-binding protein [K10001]
* gltJ (LINBF2_03570): glutamate/aspartate transport system permease protein [K10003]
* LINBF2_13600: transcriptional regulator [K10914]
* dctA2 (LINBF2_01940): C4-dicarboxylate transport protein 2 [K11103]
* LINBF2_05680: periplasmic substrate-binding transporter [K11688]
* LINBF2_10420: ABC transporter substrate-binding protein [K11688]
* LINBF2_01730: C4-dicarboxylate ABC transporter permease [K11690]
* LINBF2_12200: dehydroascorbate transporter [K11690]
* LINBF2_17780: C4-dicarboxylate ABC transporter [K11690]
* msrQ (LINBF2_22570): methionine sulfoxide reductase heme-binding subunit [K17247]
